A KEGG organism pathway
Organism: Elizabethkingia sp. M8 (Prokaryotes > Bacteria > Bacteroidota > Elizabethkingia)
The steps and any description are KEGG's general ones. This genome's genes are matched to them by orthology.

Reaction sequence 1
Step 1: beta-D-Glucose 6-phosphate => D-Glucono-1,5-lactone 6-phosphate. beta-D-Glucose 6-phosphate + NADP+ <=> D-Glucono-1,5-lactone 6-phosphate + NADPH + H+ (R02736, EC 1.1.1.363, 1.1.1.49). Catalysed by glucose-6-phosphate 1-dehydrogenase: JCR23_02565. Alternatively: beta-D-Glucose 6-phosphate + NAD+ <=> D-Glucono-1,5-lactone 6-phosphate + NADH + H+ (R10907, EC 1.1.1.363). Catalysed by glucose-6-phosphate 1-dehydrogenase: JCR23_02565.
Step 2: D-Glucono-1,5-lactone 6-phosphate => 6-Phospho-D-gluconate. D-Glucono-1,5-lactone 6-phosphate + H2O <=> 6-Phospho-D-gluconate (R02035, EC 3.1.1.31). Catalysed by 6-phosphogluconolactonase: pgl (JCR23_02570); 6-phosphogluconolactonase: JCR23_02285, JCR23_04485.
Step 3: 6-Phospho-D-gluconate => D-Ribulose 5-phosphate. 6-Phospho-D-gluconate + NADP+ <=> D-Ribulose 5-phosphate + CO2 + NADPH + H+ (R01528, EC 1.1.1.44). Catalysed by 6-phosphogluconate dehydrogenase: gndA (JCR23_02560). Alternatively: 6-Phospho-D-gluconate + NAD+ <=> D-Ribulose 5-phosphate + CO2 + NADH + H+ (R10221, EC 1.1.1.343). Catalysed by 6-phosphogluconate dehydrogenase: gndA.
Step 4: D-Ribulose 5-phosphate <=> D-Xylulose 5-phosphate (R01529, EC 5.1.3.1). Catalysed by ribulose-phosphate 3-epimerase: JCR23_00355.
Step 5: From the product of step 3: D-Ribulose 5-phosphate <=> D-Ribose 5-phosphate. D-Ribose 5-phosphate <=> D-Ribulose 5-phosphate (R01056, EC 5.3.1.6). Catalysed by ribose 5-phosphate isomerase B: rpiB (JCR23_10330).
Step 6: D-Ribose 5-phosphate + D-Xylulose 5-phosphate <=> Sedoheptulose 7-phosphate + D-Glyceraldehyde 3-phosphate. Sedoheptulose 7-phosphate + D-Glyceraldehyde 3-phosphate <=> D-Ribose 5-phosphate + D-Xylulose 5-phosphate (R01641, EC 2.2.1.1). Catalysed by transketolase: JCR23_07030, JCR23_07035.
Step 7: Sedoheptulose 7-phosphate + D-Glyceraldehyde 3-phosphate <=> D-Erythrose 4-phosphate + D-Fructose 6-phosphate (R08575, EC 2.2.1.2). Catalysed by transaldolase: fsa (JCR23_19155).
Step 8: D-Erythrose 4-phosphate + D-Xylulose 5-phosphate <=> D-Fructose 6-phosphate + D-Glyceraldehyde 3-phosphate. D-Fructose 6-phosphate + D-Glyceraldehyde 3-phosphate <=> D-Erythrose 4-phosphate + D-Xylulose 5-phosphate (R01067, EC 2.2.1.1). Catalysed by transketolase: JCR23_07030, JCR23_07035.
Step 9: D-Fructose 6-phosphate <=> alpha-D-Glucose 6-phosphate. alpha-D-Glucose 6-phosphate <=> D-Fructose 6-phosphate (R13199, EC 5.3.1.9). Catalysed by glucose-6-phosphate isomerase: pgi (JCR23_11425).
Step 10: alpha-D-Glucose 6-phosphate <=> beta-D-Glucose 6-phosphate (R02739, EC 5.3.1.9). Catalysed by glucose-6-phosphate isomerase: pgi.

Reaction sequence 2
Step 1: alpha-D-Glucose => alpha-D-Glucose 6-phosphate. ATP + alpha-D-Glucose <=> ADP + alpha-D-Glucose 6-phosphate (R01786, EC 2.7.1.2). Catalysed by glucokinase: glk (JCR23_05795); glucokinase: JCR23_12095.
Step 2: alpha-D-Glucose 6-phosphate <=> D-Fructose 6-phosphate. Reaction R13199 (pgi), as in step 9 of reaction sequence 1.
Step 3: D-Fructose 6-phosphate => D-Fructose 1,6-bisphosphate. ATP + D-Fructose 6-phosphate <=> ADP + D-Fructose 1,6-bisphosphate (R00756, EC 2.7.1.11). Catalysed by 6-phosphofructokinase 1: pfkA (JCR23_15220).
Step 4: D-Fructose 1,6-bisphosphate <=> Glycerone phosphate + D-Glyceraldehyde 3-phosphate (R01068, EC 4.1.2.13). Catalysed by fructose-bisphosphate aldolase, class II: fbaA (JCR23_11055).
Step 5: Glycerone phosphate <=> D-Glyceraldehyde 3-phosphate. D-Glyceraldehyde 3-phosphate <=> Glycerone phosphate (R01015, EC 5.3.1.1). Catalysed by triosephosphate isomerase (TIM): JCR23_03615.
Step 6: D-Glyceraldehyde 3-phosphate <=> 3-Phospho-D-glyceroyl phosphate. D-Glyceraldehyde 3-phosphate + Orthophosphate + NAD+ <=> 3-Phospho-D-glyceroyl phosphate + NADH + H+ (R01061, EC 1.2.1.12). Catalysed by glyceraldehyde 3-phosphate dehydrogenase (phosphorylating): gap (JCR23_15215).
Step 7: 3-Phospho-D-glyceroyl phosphate <=> 3-Phospho-D-glycerate. ATP + 3-Phospho-D-glycerate <=> ADP + 3-Phospho-D-glyceroyl phosphate (R01512, EC 2.7.2.3). Catalysed by phosphoglycerate kinase: JCR23_10325.
Step 8: 3-Phospho-D-glycerate <=> 2-Phospho-D-glycerate. 2-Phospho-D-glycerate <=> 3-Phospho-D-glycerate (R01518, EC 5.4.2.12). Catalysed by 2,3-bisphosphoglycerate-independent phosphoglycerate mutase: JCR23_00980.
Step 9: 2-Phospho-D-glycerate <=> Phosphoenolpyruvate. 2-Phospho-D-glycerate <=> Phosphoenolpyruvate + H2O (R00658, EC 4.2.1.11). Catalysed by enolase 1/2/3: eno (JCR23_12545).
Step 10: Phosphoenolpyruvate => Pyruvate. ATP + Pyruvate <=> ADP + Phosphoenolpyruvate (R00200, EC 2.7.1.40). Catalysed by pyruvate kinase: pyk (JCR23_08420).

Reaction sequence 3
Step 1: Acetyl-CoA + Oxaloacetate <=> Citrate. Citrate + CoA <=> Acetyl-CoA + H2O + Oxaloacetate (R00351, EC 2.3.3.1). Catalysed by citrate synthase: JCR23_12550.
Step 2: Citrate => Isocitrate. Citrate <=> cis-Aconitate + H2O (R01325, EC 4.2.1.3). Catalysed by aconitate hydratase: JCR23_11630, acnA (JCR23_17135). Then: Isocitrate <=> cis-Aconitate + H2O (R01900, EC 4.2.1.3). Catalysed by aconitate hydratase: JCR23_11630, acnA. Alternatively: Citrate <=> Isocitrate (R01324, EC 4.2.1.3). Catalysed by aconitate hydratase: JCR23_11630, acnA.
Step 3: Isocitrate => 2-Oxoglutarate. Isocitrate + NADP+ <=> Oxalosuccinate + NADPH + H+ (R01899, EC 1.1.1.42). Catalysed by isocitrate dehydrogenase: JCR23_02415. Then: Oxalosuccinate <=> 2-Oxoglutarate + CO2 (R00268, EC 1.1.1.42). Catalysed by isocitrate dehydrogenase: JCR23_02415. Alternatively: Isocitrate + NADP+ <=> 2-Oxoglutarate + CO2 + NADPH + H+ (R00267, EC 1.1.1.42). Catalysed by isocitrate dehydrogenase: JCR23_02415.
Step 4: 2-Oxoglutarate + Enzyme N6-(lipoyl)lysine => [Dihydrolipoyllysine-residue succinyltransferase] S-succinyldihydrolipoyllysine. 2-Oxoglutarate + Thiamin diphosphate <=> 3-Carboxy-1-hydroxypropyl-ThPP + CO2 (R00621, EC 1.2.4.2). Catalysed by 2-oxoglutarate dehydrogenase E1 component: JCR23_17845. Then: 3-Carboxy-1-hydroxypropyl-ThPP + Enzyme N6-(lipoyl)lysine <=> [Dihydrolipoyllysine-residue succinyltransferase] S-succinyldihydrolipoyllysine + Thiamin diphosphate (R03316, EC 1.2.4.2). Catalysed by 2-oxoglutarate dehydrogenase E1 component: JCR23_17845. Alternatively: 2-Oxoglutarate + Enzyme N6-(lipoyl)lysine <=> [Dihydrolipoyllysine-residue succinyltransferase] S-succinyldihydrolipoyllysine + CO2 (R01700, EC 1.2.4.2). Catalysed by 2-oxoglutarate dehydrogenase E1 component: JCR23_17845.
Step 5: [Dihydrolipoyllysine-residue succinyltransferase] S-succinyldihydrolipoyllysine => Succinyl-CoA + Enzyme N6-(dihydrolipoyl)lysine. Succinyl-CoA + Enzyme N6-(dihydrolipoyl)lysine <=> CoA + [Dihydrolipoyllysine-residue succinyltransferase] S-succinyldihydrolipoyllysine (R02570, EC 2.3.1.61). Catalysed by 2-oxoglutarate dehydrogenase E2 component (dihydrolipoamide succinyltransferase): JCR23_01370, odhB (JCR23_17850).
Step 6: Enzyme N6-(dihydrolipoyl)lysine => Enzyme N6-(lipoyl)lysine. Enzyme N6-(dihydrolipoyl)lysine + NAD+ <=> Enzyme N6-(lipoyl)lysine + NADH + H+ (R07618, EC 1.8.1.4). Catalysed by dihydrolipoyl dehydrogenase: lpdA (JCR23_01090), lpdA (JCR23_01805), lpdA (JCR23_16250).
Step 7: Succinyl-CoA <=> Succinate. ATP + Succinate + CoA <=> ADP + Orthophosphate + Succinyl-CoA (R00405, EC 6.2.1.5). Catalysed by succinyl-CoA synthetase alpha subunit: sucD (JCR23_05690); succinyl-CoA synthetase beta subunit: sucC (JCR23_15015).
Step 8: Succinate <=> Fumarate. Quinone + Succinate <=> Hydroquinone + Fumarate (R02164, EC 1.3.5.1). Catalysed by succinate dehydrogenase flavoprotein subunit: JCR23_08500, JCR23_16150; succinate dehydrogenase iron-sulfur subunit: JCR23_08490, JCR23_16160; succinate dehydrogenase cytochrome b subunit: JCR23_08505, JCR23_16145.
Step 9: Fumarate <=> (S)-Malate. (S)-Malate <=> Fumarate + H2O (R01082, EC 4.2.1.2). Catalysed by fumarate hydratase, class I: JCR23_11320; fumarate hydratase, class II: fumC (JCR23_11305).
Step 10: (S)-Malate => Oxaloacetate. (S)-Malate + NAD+ <=> Oxaloacetate + NADH + H+ (R00342, EC 1.1.1.37). Catalysed by malate dehydrogenase: JCR23_15615. Alternatively: (S)-Malate + Quinone <=> Oxaloacetate + Hydroquinone (R00361, EC 1.1.5.4). Catalysed by malate dehydrogenase (quinone): mqo (JCR23_03590).

Reaction sequence 4
Step 1: Acetyl-CoA + Oxaloacetate <=> Citrate. Reaction R00351 (JCR23_12550), as in step 1 of reaction sequence 3.
Step 2: Citrate => cis-Aconitate. Reaction R01325 (JCR23_11630, acnA), as in step 2 of reaction sequence 3.
Step 3: cis-Aconitate => Isocitrate. Reaction R01900 (JCR23_11630, acnA), as in step 2 of reaction sequence 3.
Step 4: Isocitrate => Glyoxylate. Isocitrate <=> Succinate + Glyoxylate (R00479, EC 4.1.3.1). Catalysed by isocitrate/methylisocitrate lyase: aceA (JCR23_15185).
Step 5: Acetyl-CoA + Glyoxylate <=> (S)-Malate. (S)-Malate + CoA <=> Acetyl-CoA + H2O + Glyoxylate (R00472, EC 2.3.3.9). Catalysed by malate synthase: aceB (JCR23_15180).
Step 6: (S)-Malate <=> Oxaloacetate. Reaction R00342 (JCR23_15615), as in step 10 of reaction sequence 3.

Reaction sequence 5
Step 1: Glycine + Lipoylprotein <=> [Protein]-S8-aminomethyldihydrolipoyllysine + CO2 (R03425, EC 1.4.4.2). Catalysed by glycine cleavage system P protein (glycine dehydrogenase): gcvP (JCR23_02055).
Step 2: [Protein]-S8-aminomethyldihydrolipoyllysine + Tetrahydrofolate <=> Dihydrolipoylprotein + 5,10-Methylenetetrahydrofolate + Ammonia (R04125, EC 2.1.2.10). Catalysed by glycine cleavage system T protein (aminomethyltransferase): gcvT (JCR23_18305).
Step 3: Dihydrolipoylprotein => Lipoylprotein. Dihydrolipoylprotein + NAD+ <=> Lipoylprotein + NADH + H+ (R03815, EC 1.8.1.4). Catalysed by dihydrolipoyl dehydrogenase: lpdA.
Step 4: From the substrate of step 2: Glycine + Tetrahydrofolate => Ammonia + 5,10-Methylenetetrahydrofolate. Glycine + Tetrahydrofolate + NAD+ <=> 5,10-Methylenetetrahydrofolate + Ammonia + CO2 + NADH + H+ (R01221, EC 1.4.1.27). Catalysed by glycine cleavage system P protein (glycine dehydrogenase): gcvP; dihydrolipoyl dehydrogenase: lpdA; glycine cleavage system T protein (aminomethyltransferase): gcvT; glycine cleavage system H protein: gcvH (JCR23_13975).

Reaction sequence 6
Step 1: L-Serine => O-Acetyl-L-serine. L-Serine + Acetyl-CoA <=> O-Acetyl-L-serine + CoA (R00586, EC 2.3.1.30). Catalysed by serine O-acetyltransferase: JCR23_14425, JCR23_14930.
Step 2: O-Acetyl-L-serine + Hydrogen sulfide => L-Cysteine. O-Acetyl-L-serine + Hydrogen sulfide <=> L-Cysteine + Acetate (R00897, EC 2.5.1.47). Catalysed by cysteine synthase: cysK (JCR23_14935).

Reaction sequence 7 (genes listed for only part of it)
Step 1: CO2 + D-Ribulose 1,5-bisphosphate => 3-Phospho-D-glycerate. Reaction R00024. No gene is listed for this step.
Step 2: 3-Phospho-D-glycerate <=> 3-Phospho-D-glyceroyl phosphate. Reaction R01512 (JCR23_10325), as in step 7 of reaction sequence 2.
Step 3: 3-Phospho-D-glyceroyl phosphate <=> D-Glyceraldehyde 3-phosphate. Reaction R01061 (gap), as in step 6 of reaction sequence 2.
Step 4: D-Glyceraldehyde 3-phosphate <=> Glycerone phosphate. Reaction R01015 (JCR23_03615), as in step 5 of reaction sequence 2.
Step 5: D-Glyceraldehyde 3-phosphate + Glycerone phosphate <=> D-Fructose 1,6-bisphosphate. Reaction R01068 (fbaA), as in step 4 of reaction sequence 2.
Step 6: D-Fructose 1,6-bisphosphate => D-Fructose 6-phosphate. D-Fructose 1,6-bisphosphate + H2O <=> D-Fructose 6-phosphate + Orthophosphate (R00762, EC 3.1.3.11). Catalysed by fructose-1,6-bisphosphatase I: fbp (JCR23_06525).
Step 7: D-Fructose 6-phosphate + D-Glyceraldehyde 3-phosphate <=> D-Erythrose 4-phosphate + D-Xylulose 5-phosphate. Reaction R01067 (JCR23_07030, JCR23_07035), as in step 8 of reaction sequence 1.
Step 8: D-Erythrose 4-phosphate + Glycerone phosphate => Sedoheptulose 1,7-bisphosphate. Sedoheptulose 1,7-bisphosphate <=> Glycerone phosphate + D-Erythrose 4-phosphate (R01829, EC 4.1.2.13). Catalysed by fructose-bisphosphate aldolase, class II: fbaA.
Step 9: From the product of step 7: D-Erythrose 4-phosphate + D-Fructose 6-phosphate <=> Sedoheptulose 7-phosphate + D-Glyceraldehyde 3-phosphate. Reaction R08575 (fsa), as in step 7 of reaction sequence 1.
Step 10: From the product of step 8: Sedoheptulose 1,7-bisphosphate => Sedoheptulose 7-phosphate. Reaction R01845. No gene is listed for this step.
Step 11: Sedoheptulose 7-phosphate + D-Glyceraldehyde 3-phosphate <=> D-Ribose 5-phosphate + D-Xylulose 5-phosphate. Reaction R01641 (JCR23_07030, JCR23_07035), as in step 6 of reaction sequence 1.
Step 12: D-Ribose 5-phosphate <=> D-Ribulose 5-phosphate. Reaction R01056 (rpiB), as in step 5 of reaction sequence 1.
Step 13: From the product of step 11: D-Xylulose 5-phosphate <=> D-Ribulose 5-phosphate. Reaction R01529 (JCR23_00355), as in step 4 of reaction sequence 1.
Step 14: D-Ribulose 5-phosphate => D-Ribulose 1,5-bisphosphate. Reaction R01523. No gene is listed for this step.

Reaction sequence 8 (genes listed for only part of it)
Step 1: D-Gluconic acid => 2-Dehydro-3-deoxy-D-gluconate. Reaction R01538. No gene is listed for this step.
Step 2: 2-Dehydro-3-deoxy-D-gluconate => 2-Dehydro-3-deoxy-6-phospho-D-gluconate. ATP + 2-Dehydro-3-deoxy-D-gluconate <=> ADP + 2-Dehydro-3-deoxy-6-phospho-D-gluconate (R01541, EC 2.7.1.45). Catalysed by 2-dehydro-3-deoxygluconokinase: JCR23_04600, JCR23_09105.
Step 3: 2-Dehydro-3-deoxy-6-phospho-D-gluconate <=> D-Glyceraldehyde 3-phosphate + Pyruvate (R05605, EC 4.1.2.14). Catalysed by 2-dehydro-3-deoxyphosphogluconate aldolase / (4S)-4-hydroxy-2-oxoglutarate aldolase: JCR23_04595, JCR23_09110.
Step 4: D-Glyceraldehyde 3-phosphate <=> 3-Phospho-D-glyceroyl phosphate. Reaction R01061 (gap), as in step 6 of reaction sequence 2.
Step 5: 3-Phospho-D-glyceroyl phosphate <=> 3-Phospho-D-glycerate. Reaction R01512 (JCR23_10325), as in step 7 of reaction sequence 2.

Reaction sequence 9 (genes listed for only part of it)
Step 1: 3-Phospho-D-glycerate => 3-Phosphonooxypyruvate. 3-Phospho-D-glycerate + NAD+ <=> 3-Phosphonooxypyruvate + NADH + H+ (R01513, EC 1.1.1.95). Catalysed by D-3-phosphoglycerate dehydrogenase / 2-oxoglutarate reductase: JCR23_01065, JCR23_11695, JCR23_18335.
Step 2: 3-Phosphonooxypyruvate => O-Phospho-L-serine. O-Phospho-L-serine + 2-Oxoglutarate <=> 3-Phosphonooxypyruvate + L-Glutamate (R04173, EC 2.6.1.52). Catalysed by phosphoserine aminotransferase: serC (JCR23_01060).
Step 3: O-Phospho-L-serine => L-Serine. Reaction R00582. No gene is listed for this step.

Reaction sequence 10 (genes listed for only part of it)
Step 1: Phosphoenolpyruvate => Oxaloacetate. Orthophosphate + Oxaloacetate <=> H2O + Phosphoenolpyruvate + CO2 (R00345, EC 4.1.1.31). Catalysed by phosphoenolpyruvate carboxylase: JCR23_18045.
Step 2: Oxaloacetate <=> L-Aspartate. Reaction R00355. No gene is listed for this step.
Step 3: L-Aspartate <=> Oxaloacetate. Reaction R00355. No gene is listed for this step.
Step 4: Oxaloacetate => Phosphoenolpyruvate. ATP + Oxaloacetate <=> ADP + Phosphoenolpyruvate + CO2 (R00341, EC 4.1.1.49). Catalysed by phosphoenolpyruvate carboxykinase (ATP): pckA (JCR23_12060).

Reaction sequence 11 (genes listed for only part of it)
Step 1: Propanoyl-CoA => (S)-Methylmalonyl-CoA. Reaction R01859. No gene is listed for this step.
Step 2: (S)-Methylmalonyl-CoA => (R)-Methylmalonyl-CoA. (R)-Methylmalonyl-CoA <=> (S)-Methylmalonyl-CoA (R02765, EC 5.1.99.1). Catalysed by methylmalonyl-CoA/ethylmalonyl-CoA epimerase: mce (JCR23_06340).
Step 3: (R)-Methylmalonyl-CoA <=> Succinyl-CoA (R00833, EC 5.4.99.2). Catalysed by methylmalonyl-CoA mutase: JCR23_00235, scpA (JCR23_11340).

Further reactions
- Acetyl-CoA => Malonyl-CoA. ATP + Acetyl-CoA + HCO3- <=> ADP + Orthophosphate + Malonyl-CoA (R00742, EC 6.4.1.2). Catalysed by acetyl-CoA carboxylase, biotin carboxylase subunit: accC (JCR23_08765); acetyl-CoA carboxylase carboxyl transferase subunit alpha: JCR23_08820; acetyl-CoA carboxylase carboxyl transferase subunit beta: accD (JCR23_11050); acetyl-CoA carboxylase biotin carboxyl carrier protein: accB (JCR23_08760).
- Crotonoyl-CoA <=> (S)-3-Hydroxybutanoyl-CoA. (S)-3-Hydroxybutanoyl-CoA <=> Crotonoyl-CoA + H2O (R03026, EC 4.2.1.150). Catalysed by short-chain-enoyl-CoA hydratase: JCR23_11735.
- (S)-3-Hydroxybutanoyl-CoA <=> Acetoacetyl-CoA. (S)-3-Hydroxybutanoyl-CoA + NAD+ <=> Acetoacetyl-CoA + NADH + H+ (R01975, EC 1.1.1.35). Catalysed by 3-hydroxyacyl-CoA dehydrogenase: JCR23_00175.
- Acetoacetyl-CoA <=> Acetyl-CoA. 2 Acetyl-CoA <=> CoA + Acetoacetyl-CoA (R00238, EC 2.3.1.9). Catalysed by acetyl-CoA C-acetyltransferase: JCR23_00335, JCR23_16245, JCR23_16260.
- (2S)-Ethylmalonyl-CoA <=> (2R)-Ethylmalonyl-CoA (R09979, EC 5.1.99.1). Catalysed by methylmalonyl-CoA/ethylmalonyl-CoA epimerase: mce.
- Hydrogen peroxide => Oxygen. 2 Hydrogen peroxide <=> Oxygen + 2 H2O (R00009, EC 1.11.1.6). Catalysed by catalase: JCR23_11740.
- Glycine => L-Serine. 5,10-Methylenetetrahydrofolate + Glycine + H2O <=> Tetrahydrofolate + L-Serine (R00945, EC 2.1.2.1). Catalysed by glycine hydroxymethyltransferase: JCR23_14520.
- Coenzyme M 7-mercaptoheptanoylthreonine-phosphate heterodisulfide => Coenzyme B + Coenzyme M. Coenzyme M 7-mercaptoheptanoylthreonine-phosphate heterodisulfide + Dihydromethanophenazine <=> Coenzyme B + Coenzyme M + Methanophenazine (R04540, EC 1.8.98.1). Catalysed by heterodisulfide reductase subunit D: JCR23_11460.
- Acetate => Acetyl-CoA. ATP + Acetate + CoA <=> AMP + Diphosphate + Acetyl-CoA (R00235, EC 6.2.1.1). Catalysed by acetyl-CoA synthetase: acs (JCR23_18385).
- 10-Formyltetrahydrofolate => 5,10-Methenyltetrahydrofolate. 5,10-Methenyltetrahydrofolate + H2O <=> 10-Formyltetrahydrofolate + H+ (R01655, EC 3.5.4.9). Catalysed by methylenetetrahydrofolate dehydrogenase (NADP+) / methenyltetrahydrofolate cyclohydrolase: JCR23_11420.
- 5,10-Methenyltetrahydrofolate => 5,10-Methylenetetrahydrofolate. 5,10-Methylenetetrahydrofolate + NADP+ <=> 5,10-Methenyltetrahydrofolate + NADPH (R01220, EC 1.5.1.5). Catalysed by methylenetetrahydrofolate dehydrogenase (NADP+) / methenyltetrahydrofolate cyclohydrolase: JCR23_11420.
- 5,10-Methylenetetrahydrofolate => 5-Methyltetrahydrofolate. 5-Methyltetrahydrofolate + NAD+ <=> 5,10-Methylenetetrahydrofolate + NADH + H+ (R07168, EC 1.5.1.54). Catalysed by methylenetetrahydrofolate reductase (NADH): metF (JCR23_12765).
- (S)-Malate <=> Pyruvate + CO2. (S)-Malate + NADP+ <=> Pyruvate + CO2 + NADPH + H+ (R00216, EC 1.1.1.40). Catalysed by malate dehydrogenase (oxaloacetate-decarboxylating)(NADP+): JCR23_13960.
- D-Ribose 5-phosphate <=> 5-Phospho-alpha-D-ribose 1-diphosphate. ATP + D-Ribose 5-phosphate <=> AMP + 5-Phospho-alpha-D-ribose 1-diphosphate (R01049, EC 2.7.6.1). Catalysed by ribose-phosphate pyrophosphokinase: JCR23_11085.
- Pyruvate => Acetyl-CoA. Pyruvate + CoA + NAD+ <=> Acetyl-CoA + CO2 + NADH + H+ (R00209, EC 1.2.1.104). Catalysed by pyruvate dehydrogenase E1 component subunit alpha: pdhA (JCR23_18070); pyruvate dehydrogenase E1 component subunit beta: JCR23_07850; dihydrolipoyl dehydrogenase: lpdA; pyruvate dehydrogenase E2 component (dihydrolipoyllysine-residue acetyltransferase): JCR23_18075.
- Crotonoyl-CoA => Butanoyl-CoA. Butanoyl-CoA + NAD+ <=> Crotonoyl-CoA + NADH + H+ (R01171, EC 1.3.1.44). Catalysed by enoyl-[acyl-carrier protein] reductase / trans-2-enoyl-CoA reductase (NAD+): JCR23_06015.
- (S)-3-Hydroxybutanoyl-CoA <=> Acetoacetyl-CoA. (S)-3-Hydroxybutanoyl-CoA + NADP+ <=> Acetoacetyl-CoA + NADPH + H+ (R01976, EC 1.1.1.157). Catalysed by 3-hydroxybutyryl-CoA dehydrogenase: JCR23_02705, JCR23_13740.
- 2-Oxoglutarate => Succinyl-CoA. 2-Oxoglutarate + CoA + NAD+ <=> Succinyl-CoA + CO2 + NADH + H+ (R08549, EC 1.2.1.105). Catalysed by 2-oxoglutarate dehydrogenase E1 component: JCR23_17845; dihydrolipoyl dehydrogenase: lpdA; 2-oxoglutarate dehydrogenase E2 component (dihydrolipoamide succinyltransferase): JCR23_01370, odhB.
- alpha-D-Glucose 6-phosphate <=> beta-D-Fructose 6-phosphate (R02740, EC 5.3.1.9). Catalysed by glucose-6-phosphate isomerase: pgi.
- L-Serine => Ammonia + Pyruvate. L-Serine <=> Pyruvate + Ammonia (R00220, EC 4.3.1.17, 4.3.1.19). Catalysed by L-serine dehydratase: JCR23_05775; threonine dehydratase: ilvA (JCR23_14005).
- Links beta-D-Glucose and D-Glucono-1,5-lactone. beta-D-Glucose + NAD+ <=> D-Glucono-1,5-lactone + NADH + H+ (R01520, EC 1.1.1.47). Catalysed by glucose 1-dehydrogenase: JCR23_12715.
- Links beta-D-Glucose and D-Glucono-1,5-lactone. beta-D-Glucose + NADP+ <=> D-Glucono-1,5-lactone + NADPH + H+ (R01521, EC 1.1.1.47). Catalysed by glucose 1-dehydrogenase: JCR23_12715.

Name of this pathway: Carbon metabolism - Elizabethkingia sp. M8
KEGG pathway eliz01200
Class: Pathway map

Carbon metabolism is the most basic aspect of life. This map presents an overall view of central carbon metabolism, where the number of carbons is shown for each compound denoted by a circle, excluding a cofactor (CoA, CoM, THF, or THMPT) that is replaced by an asterisk. The map contains carbon utilization pathways of glycolysis (map00010), pentose phosphate pathway (map00030), and citrate cycle (map00020), and six known carbon fixation pathways (map00710 and map00720) as well as some pathways of methane metabolism (map00680). The six carbon fixation pathways are: (1) reductive pentose phosphate cycle (Calvin cycle) in plants and cyanobacteria that perform oxygenic photosynthesis, (2) reductive citrate cycle in photosynthetic green sulfur bacteria and some chemolithoautotrophs, (3) 3-hydroxypropionate bi-cycle in photosynthetic green nonsulfur bacteria, two variants of 4-hydroxybutyrate pathways in Crenarchaeota called (4) hydroxypropionate-hydroxybutyrate cycle and (5) dicarboxylate-hydroxybutyrate cycle, and (6) reductive acetyl-CoA pathway in methanogenic bacteria.

Modules complete in this genome
- Cysteine biosynthesis, serine => cysteine (M00021)
- Citrate cycle, first carbon oxidation, oxaloacetate => 2-oxoglutarate (M00010)
- Citrate cycle, second carbon oxidation, 2-oxoglutarate => oxaloacetate (M00011)
- Glyoxylate cycle (M00012)
- Glycolysis, core module involving three-carbon compounds (M00002)
- Pentose phosphate pathway (Pentose phosphate cycle) (M00004)
- PRPP biosynthesis, ribose-5P => PRPP (M00005)
- Pentose phosphate pathway, oxidative phase, glucose-6P => ribulose-5P (M00006)
- Glycolysis (Embden-Meyerhof pathway), glucose => pyruvate (M00001)
- Pentose phosphate pathway, non-oxidative phase, fructose-6P => ribose-5P (M00007)
- Citrate cycle (TCA cycle, Krebs cycle) (M00009)
- Glycine cleavage system (M00621)
- CAM (Crassulacean acid metabolism), dark (M00168)
- Pyruvate oxidation, pyruvate => acetyl-CoA (M00307)
